Nitrotoluene degradation in Parabacteroides merdae (metagenomic species pangenome msp_0027)
Subsystem of Gut microbiome atlas model msp_0027, a genome-scale metabolic model of Parabacteroides merdae (metagenomic species pangenome msp_0027). It holds 3 reactions.
The model file names no subsystems; reactions are grouped by the subsystem or pathway that their identifiers have in BiGG, VMH, KEGG or MetaCyc, so a group may be only a fragment of its pathway.

1. rxn07804, EC 1.-.-.-
   2 NADPH + 2 H+ + Trinitrotoluene -> H2O + 2 NADP + 4-Hydroxylamino-2,6-dinitrotoluene  (cytosol)

2. rxn07807, EC 1.-.-.-
   2 NADH + 2 H+ + Trinitrotoluene -> H2O + 2 NAD + 4-Hydroxylamino-2,6-dinitrotoluene  (cytosol)

3. rxn07832, EC 1.-.-.-
   2 NADH + 2 H+ + Trinitrotoluene <-> H2O + 2 NAD + 2-Hydroxylamino-4,6-dinitrotoluene  (cytosol)